A KEGG organism pathway
Organism: Gloeothece verrucosa (Prokaryotes > Bacteria > Cyanobacteriota > Gloeothece) (part 2 of 3)
The steps and any description are KEGG's general ones. This genome's genes are matched to them by orthology.

Reaction sequence 19 (genes listed for only part of it):
(1) D-Ribulose 1,5-bisphosphate <=> 2-Phosphoglycolate + 3-Phospho-D-glycerate. D-Ribulose 1,5-bisphosphate + Oxygen <=> 3-Phospho-D-glycerate + 2-Phosphoglycolate (R03140, EC 4.1.1.39). Catalysed by ribulose-bisphosphate carboxylase large chain: Cyan7822_2899; ribulose-bisphosphate carboxylase small chain: Cyan7822_2901.
(2) 2-Phosphoglycolate <=> Glycolate. 2-Phosphoglycolate + H2O <=> Glycolate + Orthophosphate (R01334, EC 3.1.3.18). Catalysed by phosphoglycolate phosphatase: Cyan7822_1268, Cyan7822_4498.
(3) Glycolate + Oxygen <=> Glyoxylate + Hydrogen peroxide (R00475, EC 1.1.3.15). Catalysed by glycolate dehydrogenase FAD-linked subunit: Cyan7822_2482; glycolate dehydrogenase FAD-binding subunit: Cyan7822_1442; glycolate dehydrogenase iron-sulfur subunit: Cyan7822_1441.
(4) Hydrogen peroxide <=> Oxygen. Reaction R00009. No gene is listed for this step.
(5) From the product of step 3: Glyoxylate + L-Glutamate <=> 2-Oxoglutarate + Glycine. Glycine + 2-Oxoglutarate <=> Glyoxylate + L-Glutamate (R00372, EC 2.6.1.44). Catalysed by alanine-glyoxylate transaminase / serine-glyoxylate transaminase / serine-pyruvate transaminase: Cyan7822_4974.
- Alternative to step 5: Glyoxylate => Glycine. L-Alanine + Glyoxylate <=> Pyruvate + Glycine (R00369, EC 2.6.1.44). Catalysed by alanine-glyoxylate transaminase / serine-glyoxylate transaminase / serine-pyruvate transaminase: Cyan7822_4974.
(6) Glycine <=> L-Serine. 5,10-Methylenetetrahydrofolate + Glycine + H2O <=> Tetrahydrofolate + L-Serine (R00945, EC 2.1.2.1). Catalysed by glycine hydroxymethyltransferase: Cyan7822_1465.
(7) L-Serine + Glyoxylate <=> Hydroxypyruvate + Glycine (R00588, EC 2.6.1.45). Catalysed by alanine-glyoxylate transaminase / serine-glyoxylate transaminase / serine-pyruvate transaminase: Cyan7822_4974.
(8) Hydroxypyruvate <=> D-Glycerate. D-Glycerate + NAD+ <=> Hydroxypyruvate + NADH + H+ (R01388, EC 1.1.1.26). Catalysed by glyoxylate reductase: Cyan7822_2477.
(9) D-Glycerate <=> 3-Phospho-D-glycerate. ATP + D-Glycerate <=> ADP + 3-Phospho-D-glycerate (R01514, EC 2.7.1.31). Catalysed by D-glycerate 3-kinase: Cyan7822_3583.
(10) From the product of step 7: Glycine <=> Ammonia. Glycine + Tetrahydrofolate + NAD+ <=> 5,10-Methylenetetrahydrofolate + Ammonia + CO2 + NADH + H+ (R01221, EC 1.4.1.27). Catalysed by glycine cleavage system P protein (glycine dehydrogenase): Cyan7822_2085; dihydrolipoyl dehydrogenase: Cyan7822_1909; glycine cleavage system T protein (aminomethyltransferase): Cyan7822_2665; glycine cleavage system H protein: Cyan7822_1224.

Reaction sequence 20 (genes listed for only part of it):
(1) GTP <=> 2,5-Diamino-6-(5-phospho-D-ribosylamino)pyrimidin-4(3H)-one. GTP + 4 H2O <=> Formate + 2,5-Diamino-6-(5-phospho-D-ribosylamino)pyrimidin-4(3H)-one + 2 Orthophosphate (R00425, EC 3.5.4.25). Catalysed by 3,4-dihydroxy 2-butanone 4-phosphate synthase / GTP cyclohydrolase II: Cyan7822_5568.
(2) 2,5-Diamino-6-(5-phospho-D-ribosylamino)pyrimidin-4(3H)-one <=> 5-Amino-6-(5'-phosphoribosylamino)uracil. 2,5-Diamino-6-(5-phospho-D-ribosylamino)pyrimidin-4(3H)-one + H2O <=> 5-Amino-6-(5'-phosphoribosylamino)uracil + Ammonia (R03459, EC 3.5.4.26). Catalysed by diaminohydroxyphosphoribosylaminopyrimidine deaminase / 5-amino-6-(5-phosphoribosylamino)uracil reductase: Cyan7822_3943.
(3) 5-Amino-6-(5'-phosphoribosylamino)uracil <=> 5-Amino-6-(5'-phospho-D-ribitylamino)uracil. 5-Amino-6-(5'-phospho-D-ribitylamino)uracil + NADP+ <=> 5-Amino-6-(5'-phosphoribosylamino)uracil + NADPH + H+ (R03458, EC 1.1.1.193). Catalysed by diaminohydroxyphosphoribosylaminopyrimidine deaminase / 5-amino-6-(5-phosphoribosylamino)uracil reductase: Cyan7822_3943.
(4) 5-Amino-6-(5'-phospho-D-ribitylamino)uracil <=> 5-Amino-6-(1-D-ribitylamino)uracil. Reaction R07280. No gene is listed for this step.
(5) New starting compound: D-Ribulose 5-phosphate <=> L-3,4-Dihydroxybutan-2-one 4-phosphate. D-Ribulose 5-phosphate <=> L-3,4-Dihydroxybutan-2-one 4-phosphate + Formate (R07281, EC 4.1.99.12). Catalysed by 3,4-dihydroxy 2-butanone 4-phosphate synthase / GTP cyclohydrolase II: Cyan7822_5568.
(6) 5-Amino-6-(1-D-ribitylamino)uracil + L-3,4-Dihydroxybutan-2-one 4-phosphate <=> 6,7-Dimethyl-8-(D-ribityl)lumazine. 5-Amino-6-(1-D-ribitylamino)uracil + L-3,4-Dihydroxybutan-2-one 4-phosphate <=> 6,7-Dimethyl-8-(D-ribityl)lumazine + 2 H2O + Orthophosphate (R04457, EC 2.5.1.78). Catalysed by 6,7-dimethyl-8-ribityllumazine synthase: Cyan7822_5493.
(7) 6,7-Dimethyl-8-(D-ribityl)lumazine <=> Riboflavin. 2 6,7-Dimethyl-8-(D-ribityl)lumazine <=> Riboflavin + 5-Amino-6-(1-D-ribitylamino)uracil (R00066, EC 2.5.1.9). Catalysed by riboflavin synthase: Cyan7822_0118, Cyan7822_1906.
(8) Riboflavin <=> FMN. ATP + Riboflavin <=> ADP + FMN (R00549, EC 2.7.1.26). Catalysed by riboflavin kinase / FMN adenylyltransferase: Cyan7822_5397, Cyan7822_6027.
(9) FMN <=> FAD. ATP + FMN <=> Diphosphate + FAD (R00161, EC 2.7.7.2). Catalysed by riboflavin kinase / FMN adenylyltransferase: Cyan7822_5397, Cyan7822_6027.

Reaction sequence 21 (genes listed for only part of it):
(1) Geranylgeranyl diphosphate <=> Prephytoene diphosphate. 2 Geranylgeranyl diphosphate <=> Diphosphate + Prephytoene diphosphate (R02065, EC 2.5.1.32). Catalysed by 15-cis-phytoene synthase: Cyan7822_1222.
(2) Prephytoene diphosphate <=> 15-cis-Phytoene. Prephytoene diphosphate <=> Diphosphate + 15-cis-Phytoene (R04218, EC 2.5.1.32). Catalysed by 15-cis-phytoene synthase: Cyan7822_1222.
(3) 15-cis-Phytoene <=> 15,9'-dicis-Phytofluene. 15-cis-Phytoene + Plastoquinone <=> 15,9'-dicis-Phytofluene + Plastoquinol (R09653, EC 1.3.5.5). Catalysed by 15-cis-phytoene desaturase: Cyan7822_1223.
(4) 15,9'-dicis-Phytofluene <=> 9,15,9'-tricis-zeta-Carotene. 15,9'-dicis-Phytofluene + Plastoquinone <=> 9,15,9'-tricis-zeta-Carotene + Plastoquinol (R09654, EC 1.3.5.5). Catalysed by 15-cis-phytoene desaturase: Cyan7822_1223.
(5) 9,15,9'-tricis-zeta-Carotene <=> 9,9'-dicis-zeta-Carotene (R09655, EC 5.2.1.12). Catalysed by zeta-carotene isomerase: Cyan7822_2383.
(6) 9,9'-dicis-zeta-Carotene <=> 7,9,9'-tricis-Neurosporene. Reaction R09656. No gene is listed for this step.
(7) 7,9,9'-tricis-Neurosporene <=> 7,9,7',9'-tetracis-Lycopene. Reaction R09658. No gene is listed for this step.
(8) 7,9,7',9'-tetracis-Lycopene <=> Lycopene (R07512, EC 5.2.1.13). Catalysed by prolycopene isomerase: Cyan7822_2172.
(9) From the product of step 2: 15-cis-Phytoene <=> all-trans-Phytofluene. Reaction R09692. No gene is listed for this step.
(10) all-trans-Phytofluene <=> all-trans-zeta-Carotene. all-trans-Phytofluene + Acceptor <=> all-trans-zeta-Carotene + Reduced acceptor (R04787, EC 1.3.5.5). Catalysed by 15-cis-phytoene desaturase: Cyan7822_1223.
(11) all-trans-zeta-Carotene <=> all-trans-Neurosporene. Reaction R04798. No gene is listed for this step.
(12) all-trans-Neurosporene <=> Lycopene. Reaction R04800. No gene is listed for this step.

Reaction sequence 22 (genes listed for only part of it):
(1) Phosphoenolpyruvate + D-Erythrose 4-phosphate <=> 2-Dehydro-3-deoxy-D-arabino-heptonate 7-phosphate. Phosphoenolpyruvate + D-Erythrose 4-phosphate + H2O <=> 2-Dehydro-3-deoxy-D-arabino-heptonate 7-phosphate + Orthophosphate (R01826, EC 2.5.1.54). Catalysed by 3-deoxy-7-phosphoheptulonate synthase: Cyan7822_0698; 3-deoxy-7-phosphoheptulonate synthase: Cyan7822_2397, Cyan7822_2876.
(2) 2-Dehydro-3-deoxy-D-arabino-heptonate 7-phosphate <=> 3-Dehydroquinate. 2-Dehydro-3-deoxy-D-arabino-heptonate 7-phosphate <=> 3-Dehydroquinate + Orthophosphate (R03083, EC 4.2.3.4). Catalysed by 3-dehydroquinate synthase: Cyan7822_1617, Cyan7822_2414, Cyan7822_6052.
(3) 3-Dehydroquinate <=> 3-Dehydroshikimate. 3-Dehydroquinate <=> 3-Dehydroshikimate + H2O (R03084, EC 4.2.1.10). Catalysed by 3-dehydroquinate dehydratase II: Cyan7822_1461.
(4) 3-Dehydroshikimate <=> Shikimate. Reaction R02413. No gene is listed for this step.
(5) Shikimate <=> Shikimate 3-phosphate. ATP + Shikimate <=> ADP + Shikimate 3-phosphate (R02412, EC 2.7.1.71). Catalysed by shikimate kinase: Cyan7822_5441.
(6) Shikimate 3-phosphate <=> 5-O-(1-Carboxyvinyl)-3-phosphoshikimate. Phosphoenolpyruvate + Shikimate 3-phosphate <=> Orthophosphate + 5-O-(1-Carboxyvinyl)-3-phosphoshikimate (R03460, EC 2.5.1.19). Catalysed by 3-phosphoshikimate 1-carboxyvinyltransferase: Cyan7822_1588.
(7) 5-O-(1-Carboxyvinyl)-3-phosphoshikimate <=> Chorismate. 5-O-(1-Carboxyvinyl)-3-phosphoshikimate <=> Chorismate + Orthophosphate (R01714, EC 4.2.3.5). Catalysed by chorismate synthase: Cyan7822_5111.

Reaction sequence 23:
(1) Chorismate <=> Prephenate (R01715, EC 5.4.99.5). Catalysed by chorismate mutase: Cyan7822_5596.
(2) Prephenate <=> Phenylpyruvate. Prephenate <=> Phenylpyruvate + H2O + CO2 (R01373, EC 4.2.1.51). Catalysed by prephenate dehydratase: Cyan7822_2141.
(3) Phenylpyruvate <=> L-Phenylalanine. L-Phenylalanine + 2-Oxoglutarate <=> Phenylpyruvate + L-Glutamate (R00694, EC 2.6.1.1, 2.6.1.9). Catalysed by aspartate aminotransferase: Cyan7822_0269; histidinol-phosphate aminotransferase: Cyan7822_5578.

Further reactions:
- trans,trans-Farnesyl diphosphate <=> Presqualene diphosphate. 2 trans,trans-Farnesyl diphosphate <=> Diphosphate + Presqualene diphosphate (R00702, EC 2.5.1.21). Catalysed by farnesyl-diphosphate farnesyltransferase: Cyan7822_0086.
- Presqualene diphosphate <=> Squalene. Presqualene diphosphate + NADPH + H+ <=> Diphosphate + Squalene + NADP+ (R02872, EC 2.5.1.21). Catalysed by farnesyl-diphosphate farnesyltransferase: Cyan7822_0086.
- Acetyl-CoA <=> Acetoacetyl-CoA. 2 Acetyl-CoA <=> CoA + Acetoacetyl-CoA (R00238, EC 2.3.1.9). Catalysed by acetyl-CoA C-acetyltransferase: Cyan7822_1326.
- trans-Anhydromevalonate 5-phosphate <=> Isopentenyl phosphate. trans-Anhydromevalonate 5-phosphate <=> Isopentenyl phosphate + CO2 (R12895, EC 4.1.1.126). Catalysed by flavin prenyltransferase: Cyan7822_5444.
- (5S,6S)-6-Amino-5-hydroxycyclohexa-1,3-diene-1-carboxylate <=> (1R,6S)-6-Amino-5-oxocyclohex-2-ene-1-carboxylate (R09707, EC 5.3.3.17). Catalysed by trans-2,3-dihydro-3-hydroxyanthranilate isomerase: Cyan7822_1022.
- 4-Hydroxybenzoate + all-trans-Polyprenyl diphosphate <=> 4-Hydroxy-3-polyprenylbenzoate. all-trans-Polyprenyl diphosphate + 4-Hydroxybenzoate <=> 4-Hydroxy-3-polyprenylbenzoate + Diphosphate (R05000, EC 2.5.1.39). Catalysed by 4-hydroxybenzoate polyprenyltransferase: Cyan7822_5312.
- 4-Hydroxy-3-polyprenylbenzoate <=> 2-Polyprenylphenol. 2-Polyprenylphenol + CO2 <=> 4-Hydroxy-3-polyprenylbenzoate (R04985, EC 4.1.1.98). Catalysed by 4-hydroxy-3-polyprenylbenzoate decarboxylase: Cyan7822_2251; flavin prenyltransferase: Cyan7822_5444.
- 2-Polyprenyl-6-methoxyphenol <=> 2-Methoxy-6-all-trans-polyprenyl-1,4-benzoquinol. 2-Polyprenyl-6-methoxyphenol + Oxygen <=> 2-Methoxy-6-all-trans-polyprenyl-1,4-benzoquinol + H2O (R12658, EC 1.14.13.-). Catalysed by 2-octaprenyl-6-methoxyphenol hydroxylase: Cyan7822_4432.
- D-Fructose 6-phosphate <=> D-Mannose 6-phosphate. D-Mannose 6-phosphate <=> D-Fructose 6-phosphate (R00772, EC 5.3.1.8). Catalysed by mannose-6-phosphate isomerase: Cyan7822_2132, Cyan7822_4012.
- D-Mannose 6-phosphate <=> D-Mannose 1-phosphate (R01818, EC 5.4.2.8). Catalysed by mannose-1-phosphate guanylyltransferase / phosphomannomutase: Cyan7822_1602.
- D-Mannose 1-phosphate <=> GDP-mannose. GTP + D-Mannose 1-phosphate <=> Diphosphate + GDP-mannose (R00885, EC 2.7.7.13). Catalysed by mannose-1-phosphate guanylyltransferase: Cyan7822_4338; mannose-1-phosphate guanylyltransferase: Cyan7822_3963; mannose-1-phosphate guanylyltransferase / phosphomannomutase: Cyan7822_1602.
- Isopenicillin N <=> Penicillin N (R04147, EC 5.1.1.17). Catalysed by isopenicillin-N epimerase: Cyan7822_0165.
- Uroporphyrinogen III <=> Precorrin 2. 2 S-Adenosyl-L-methionine + Uroporphyrinogen III <=> 2 S-Adenosyl-L-homocysteine + Precorrin 2 (R03194, EC 2.1.1.107). Catalysed by uroporphyrin-III C-methyltransferase: Cyan7822_3568, Cyan7822_3794; uroporphyrinogen III methyltransferase / synthase: Cyan7822_4228.
- Anthraniloyl-CoA <=> 2-Methylquinolin-4-ol. Anthraniloyl-CoA + 2 Malonyl-CoA <=> 2-Methylquinolin-4-ol + 3 CO2 + 3 CoA (R12049, EC 2.3.1.-). Catalysed by acyl carrier protein: Cyan7822_1074.
- Indoleglycerol phosphate <=> Indole. Indoleglycerol phosphate <=> Indole + D-Glyceraldehyde 3-phosphate (R02340, EC 4.2.1.20). Catalysed by tryptophan synthase alpha chain: Cyan7822_2350, Cyan7822_2400; tryptophan synthase beta chain: Cyan7822_1283, Cyan7822_2399; tryptophan synthase beta chain: Cyan7822_2052.
- L-Methionine <=> S-Adenosyl-L-methionine. Orthophosphate + Diphosphate + S-Adenosyl-L-methionine <=> ATP + L-Methionine + H2O (R00177, EC 2.5.1.6). Catalysed by S-adenosylmethionine synthetase: Cyan7822_1269.
- beta-Carotene <=> Echinenone. beta-Carotene + 2 Reduced acceptor + 2 Oxygen <=> Echinenone + 2 Acceptor + 3 H2O (R05345, EC 1.14.99.63). Catalysed by beta-carotene/zeaxanthin 4-ketolase: Cyan7822_5104.
- Echinenone <=> Canthaxanthin. Echinenone + 2 Reduced acceptor + 2 Oxygen <=> Canthaxanthin + 2 Acceptor + 3 H2O (R07563, EC 1.14.99.63). Catalysed by beta-carotene/zeaxanthin 4-ketolase: Cyan7822_5104.
- L-Arogenate <=> L-Tyrosine. L-Arogenate + NADP+ <=> L-Tyrosine + CO2 + NADPH + H+ (R00733, EC 1.3.1.78). Catalysed by arogenate dehydrogenase (NADP+): Cyan7822_3353.
- L-Arogenate <=> L-Phenylalanine. L-Arogenate <=> L-Phenylalanine + H2O + CO2 (R00691, EC 4.2.1.51). Catalysed by prephenate dehydratase: Cyan7822_2141.
- L-Histidine => Hercynine. L-Histidine + 3 S-Adenosyl-L-methionine + H+ <=> Hercynine + 3 S-Adenosyl-L-homocysteine (R01169, EC 2.1.1.44). Catalysed by L-histidine Nalpha-methyltransferase: Cyan7822_1640.
- trans,trans-Farnesyl diphosphate <=> di-trans,poly-cis-Undecaprenyl diphosphate. trans,trans-Farnesyl diphosphate + 8 Isopentenyl diphosphate <=> di-trans,poly-cis-Undecaprenyl diphosphate + 8 Diphosphate (R06447, EC 2.5.1.31). Catalysed by undecaprenyl diphosphate synthase: Cyan7822_1151.
- Acyl-carrier protein + Malonyl-CoA <=> Malonyl-[acyl-carrier protein]. Malonyl-CoA + Acyl-carrier protein <=> CoA + Malonyl-[acyl-carrier protein] (R01626, EC 2.3.1.39). Catalysed by [acyl-carrier-protein] S-malonyltransferase: Cyan7822_2742.
- Acetyl-CoA <=> Malonyl-CoA. ATP + Acetyl-CoA + HCO3- <=> ADP + Orthophosphate + Malonyl-CoA (R00742, EC 6.4.1.2). Catalysed by acetyl-CoA carboxylase, biotin carboxylase subunit: Cyan7822_2635; acetyl-CoA carboxylase carboxyl transferase subunit alpha: Cyan7822_5591; acetyl-CoA carboxylase carboxyl transferase subunit beta: Cyan7822_3259; acetyl-CoA carboxylase biotin carboxyl carrier protein: Cyan7822_4016.
- Acetaldehyde <=> Acetate. Acetaldehyde + NAD+ + H2O <=> Acetate + NADH + H+ (R00710, EC 1.2.1.3). Catalysed by aldehyde dehydrogenase (NAD+): Cyan7822_5005.
- Acetate <=> Acetyl-CoA. ATP + Acetate + CoA <=> AMP + Diphosphate + Acetyl-CoA (R00235, EC 6.2.1.1). Catalysed by acetyl-CoA synthetase: Cyan7822_0764.
- cis-beta-D-Glucosyl-2-hydroxycinnamate <=> cis-2-Hydroxycinnamate. cis-beta-D-Glucosyl-2-hydroxycinnamate + H2O <=> cis-2-Hydroxycinnamate + D-Glucose (R04998, EC 3.2.1.21). Catalysed by beta-glucosidase: Cyan7822_0729; beta-glucosidase: Cyan7822_5582.
- Malonyl-CoA <=> 3-Hydroxyhexadeca-4,6,8,10,12,14-hexaenoyl-[acp]. 8 Malonyl-CoA + 7 NADPH + 7 H+ + Acyl-carrier protein <=> 3-Hydroxyhexadeca-4,6,8,10,12,14-hexaenoyl-[acp] + 8 CoA + 8 CO2 + 6 H2O + 7 NADP+ (R11435). Catalysed by enediyne polyketide synthase: Cyan7822_0309, Cyan7822_5840, Cyan7822_5841.
- 3-Hydroxyhexadeca-4,6,8,10,12,14-hexaenoyl-[acp] <=> 1,3,5,7,9,11,13-Pentadecaheptaene. 3-Hydroxyhexadeca-4,6,8,10,12,14-hexaenoyl-[acp] <=> 1,3,5,7,9,11,13-Pentadecaheptaene + CO2 + Acyl-carrier protein (R11436). Catalysed by enediyne core biosynthesis thioesterase: Cyan7822_0312.
- Malonyl-CoA <=> Dodecanoyl-[acyl-carrier protein]. Malonyl-CoA + Acetyl-CoA <=> Dodecanoyl-[acyl-carrier protein] (R11671). Catalysed by 3-oxoacyl-[acyl-carrier protein] reductase: Cyan7822_4673, Cyan7822_5755; enoyl-[acyl-carrier protein] reductase I: Cyan7822_4386; [acyl-carrier-protein] S-malonyltransferase: Cyan7822_2742.
- L-Aspartate <=> Oxaloacetate. L-Aspartate + 2-Oxoglutarate <=> Oxaloacetate + L-Glutamate (R00355, EC 2.6.1.1). Catalysed by aspartate aminotransferase: Cyan7822_0269.
- Oxaloacetate <=> Phosphoenolpyruvate. ATP + Oxaloacetate <=> ADP + Phosphoenolpyruvate + CO2 (R00341, EC 4.1.1.49). Catalysed by phosphoenolpyruvate carboxykinase (ATP): Cyan7822_5417.
- Phosphoenolpyruvate + Glycerone <=> Pyruvate + Glycerone phosphate (R01012, EC 2.7.1.121). Catalysed by phosphoenolpyruvate---glycerone phosphotransferase subunit DhaK: Cyan7822_0574.
- 2,3-Bis-(O-geranylgeranyl)-sn-glycerol 1-phosphate <=> 2,3-Bis-(O-phytanyl)-sn-glycerol 1-phosphate. 2,3-Bis-(O-phytanyl)-sn-glycerol 1-phosphate + 8 NAD+ <=> 2,3-Bis-(O-geranylgeranyl)-sn-glycerol 1-phosphate + 8 NADH + 8 H+ (R10325, EC 1.3.1.101). Catalysed by digeranylgeranylglycerophospholipid reductase: Cyan7822_4141.
- 2,3-Bis-(O-geranylgeranyl)-sn-glycerol 1-phosphate <=> 2,3-Bis-(O-phytanyl)-sn-glycerol 1-phosphate. 2,3-Bis-(O-phytanyl)-sn-glycerol 1-phosphate + 8 NADP+ <=> 2,3-Bis-(O-geranylgeranyl)-sn-glycerol 1-phosphate + 8 NADPH + 8 H+ (R10326, EC 1.3.1.101). Catalysed by digeranylgeranylglycerophospholipid reductase: Cyan7822_4141.
- 2,3-Bis-(O-geranylgeranyl)-sn-glycerol 1-phosphate <=> 2,3-Bis-(O-phytanyl)-sn-glycerol 1-phosphate. 2,3-Bis-(O-phytanyl)-sn-glycerol 1-phosphate + Acceptor <=> 2,3-Bis-(O-geranylgeranyl)-sn-glycerol 1-phosphate + Reduced acceptor (R10331, EC 1.3.7.11). Catalysed by digeranylgeranylglycerophospholipid reductase: Cyan7822_4141.
- Pyruvate <=> Phosphoenolpyruvate. ATP + Pyruvate + H2O <=> AMP + Phosphoenolpyruvate + Orthophosphate (R00199, EC 2.7.9.2). Catalysed by pyruvate, water dikinase: Cyan7822_1627, Cyan7822_2543, Cyan7822_5418.
- Pyruvate <=> Phosphoenolpyruvate. ATP + Pyruvate <=> ADP + Phosphoenolpyruvate (R00200, EC 2.7.1.40). Catalysed by pyruvate kinase: Cyan7822_1523, Cyan7822_5122.
- Pyruvate <=> Acetyl-CoA. Pyruvate + CoA + NAD+ <=> Acetyl-CoA + CO2 + NADH + H+ (R00209, EC 1.2.1.104). Catalysed by pyruvate dehydrogenase E1 component subunit alpha: Cyan7822_1703; pyruvate dehydrogenase E1 component subunit beta: Cyan7822_2730; dihydrolipoyl dehydrogenase: Cyan7822_1909; pyruvate dehydrogenase E2 component (dihydrolipoyllysine-residue acetyltransferase): Cyan7822_4864.
- Pyruvate <=> Acetyl-CoA. 2 Reduced ferredoxin + Acetyl-CoA + CO2 + 2 H+ <=> 2 Oxidized ferredoxin + Pyruvate + CoA (R01196, EC 1.2.7.1). Catalysed by pyruvate-ferredoxin/flavodoxin oxidoreductase: Cyan7822_3035.
- 4-Coumarate <=> 4-Hydroxystyrene. 4-Coumarate <=> 4-Hydroxystyrene + CO2 (R02952, EC 4.1.1.102). Catalysed by flavin prenyltransferase: Cyan7822_5444.
- (S)-4-Hydroxymandelate <=> 4-Hydroxyphenylglyoxylate. (S)-4-Hydroxymandelate + Oxygen <=> 4-Hydroxyphenylglyoxylate + Hydrogen peroxide (R06633, EC 1.1.3.46). Catalysed by 4-hydroxymandelate oxidase: Cyan7822_5209.
- L-Tyrosine <=> 3-(4-Hydroxyphenyl)pyruvate. L-Tyrosine + 2-Oxoglutarate <=> 3-(4-Hydroxyphenyl)pyruvate + L-Glutamate (R00734, EC 2.6.1.1, 2.6.1.9). Catalysed by aspartate aminotransferase: Cyan7822_0269; histidinol-phosphate aminotransferase: Cyan7822_5578.
- Geranylgeranyl diphosphate <=> Phytyl diphosphate. Geranylgeranyl diphosphate + 3 H+ + 3 NADPH <=> Phytyl diphosphate + 3 NADP+ (R02063, EC 1.3.1.83). Catalysed by geranylgeranyl diphosphate/geranylgeranyl-bacteriochlorophyllide a reductase: Cyan7822_2454.
- Geranylgeranyl diphosphate <=> all-trans-Nonaprenyl diphosphate. Geranylgeranyl diphosphate + 5 Isopentenyl diphosphate <=> all-trans-Nonaprenyl diphosphate + 5 Diphosphate (R09251, EC 2.5.1.85). Catalysed by all-trans-nonaprenyl-diphosphate synthase: Cyan7822_0065.
- Dimethylallyl diphosphate <=> tRNA containing 6-isopentenyladenosine. Dimethylallyl diphosphate + tRNA adenine <=> Diphosphate + tRNA containing 6-isopentenyladenosine (R01122, EC 2.5.1.75). Catalysed by tRNA dimethylallyltransferase: Cyan7822_0087.
- Dimethylallyl diphosphate <=> 1-Hydroxy-2-methyl-2-butenyl 4-diphosphate. Dimethylallyl diphosphate + 2 Oxidized ferredoxin + H2O <=> 1-Hydroxy-2-methyl-2-butenyl 4-diphosphate + 2 Reduced ferredoxin + 2 H+ (R08210, EC 1.17.7.4). Catalysed by 4-hydroxy-3-methylbut-2-en-1-yl diphosphate reductase: Cyan7822_3197.
- L-Valine <=> 3-Methyl-2-oxobutanoic acid. L-Valine + H2O + NAD+ <=> 3-Methyl-2-oxobutanoic acid + Ammonia + NADH + H+ (R01434, EC 1.4.1.9). Catalysed by leucine dehydrogenase: Cyan7822_2405.
- L-Isoleucine <=> (S)-3-Methyl-2-oxopentanoic acid. L-Isoleucine + NAD+ + H2O <=> (S)-3-Methyl-2-oxopentanoic acid + Ammonia + NADH + H+ (R02196, EC 1.4.1.9). Catalysed by leucine dehydrogenase: Cyan7822_2405.
- 2-Oxoglutarate <=> (R)-2-Hydroxybutane-1,2,4-tricarboxylate. Acetyl-CoA + H2O + 2-Oxoglutarate <=> (R)-2-Hydroxybutane-1,2,4-tricarboxylate + CoA (R00271, EC 2.3.3.14). Catalysed by homocitrate synthase: Cyan7822_1791.
- 2-Oxoglutarate <=> Succinyl-CoA. 2-Oxoglutarate + CoA + NAD+ <=> Succinyl-CoA + CO2 + NADH + H+ (R08549, EC 1.2.1.105). Catalysed by dihydrolipoyl dehydrogenase: Cyan7822_1909.
- L-Glutamate <=> 2-Oxoglutarate. 2 L-Glutamate + NADP+ <=> L-Glutamine + 2-Oxoglutarate + NADPH + H+ (R00114, EC 1.4.1.13). Catalysed by glutamate synthase (NADPH) small chain: Cyan7822_2990.
- L-Glutamate <=> L-Glutamyl 5-phosphate. ATP + L-Glutamate <=> ADP + L-Glutamyl 5-phosphate (R00239, EC 2.7.2.11). Catalysed by glutamate 5-kinase: Cyan7822_3648.
- L-Glutamate <=> N-Acetyl-L-glutamate. Acetyl-CoA + L-Glutamate <=> CoA + N-Acetyl-L-glutamate (R00259, EC 2.3.1.1). Catalysed by glutamate N-acetyltransferase / amino-acid N-acetyltransferase: Cyan7822_4461.
- N-Acetyl-L-glutamate <=> N-Acetyl-L-glutamate 5-phosphate. ATP + N-Acetyl-L-glutamate <=> ADP + N-Acetyl-L-glutamate 5-phosphate (R02649, EC 2.7.2.8). Catalysed by acetylglutamate kinase: Cyan7822_2157.
- Uroporphyrinogen I <=> Coproporphyrinogen I. Uroporphyrinogen I <=> Coproporphyrinogen I + 4 CO2 (R04972, EC 4.1.1.37). Catalysed by uroporphyrinogen decarboxylase: Cyan7822_1006.
- Protoporphyrin <=> Magnesium protoporphyrin. ATP + Protoporphyrin + Magnesium cation + H2O <=> ADP + Orthophosphate + Magnesium protoporphyrin + 2 H+ (R03877, EC 6.6.1.1). Catalysed by magnesium chelatase subunit H: Cyan7822_1428, Cyan7822_2857; magnesium chelatase subunit D: Cyan7822_0494, Cyan7822_1201; magnesium chelatase subunit I: Cyan7822_0493, Cyan7822_0578.
- Magnesium protoporphyrin <=> Magnesium protoporphyrin monomethyl ester. S-Adenosyl-L-methionine + Magnesium protoporphyrin <=> S-Adenosyl-L-homocysteine + Magnesium protoporphyrin monomethyl ester (R04237, EC 2.1.1.11). Catalysed by magnesium-protoporphyrin O-methyltransferase: Cyan7822_2074.
- Magnesium protoporphyrin monomethyl ester <=> 13(1)-Hydroxy-magnesium-protoporphyrin IX 13-monomethyl ester. Magnesium protoporphyrin monomethyl ester + NADPH + H+ + Oxygen <=> 13(1)-Hydroxy-magnesium-protoporphyrin IX 13-monomethyl ester + NADP+ + H2O (R06265, EC 1.14.13.81). Catalysed by magnesium-protoporphyrin IX monomethyl ester (oxidative) cyclase: Cyan7822_4263, Cyan7822_5395.
- 13(1)-Hydroxy-magnesium-protoporphyrin IX 13-monomethyl ester <=> 13(1)-Oxo-magnesium-protoporphyrin IX 13-monomethyl ester. 13(1)-Hydroxy-magnesium-protoporphyrin IX 13-monomethyl ester + NADPH + H+ + Oxygen <=> 13(1)-Oxo-magnesium-protoporphyrin IX 13-monomethyl ester + NADP+ + 2 H2O (R06266, EC 1.14.13.81). Catalysed by magnesium-protoporphyrin IX monomethyl ester (oxidative) cyclase: Cyan7822_4263, Cyan7822_5395.
- 13(1)-Oxo-magnesium-protoporphyrin IX 13-monomethyl ester <=> Divinylprotochlorophyllide. 13(1)-Oxo-magnesium-protoporphyrin IX 13-monomethyl ester + NADPH + H+ + Oxygen <=> Divinylprotochlorophyllide + NADP+ + 2 H2O (R06267, EC 1.14.13.81). Catalysed by magnesium-protoporphyrin IX monomethyl ester (oxidative) cyclase: Cyan7822_4263, Cyan7822_5395.
- 13(1)-Oxo-magnesium-protoporphyrin IX 13-monomethyl ester <=> Divinylprotochlorophyllide. 13(1)-Oxo-magnesium-protoporphyrin IX 13-monomethyl ester + S-Adenosyl-L-methionine <=> Divinylprotochlorophyllide + 5'-Deoxyadenosine + L-Methionine (R06270, EC 1.21.98.3). Catalysed by anaerobic magnesium-protoporphyrin IX monomethyl ester cyclase: Cyan7822_3999.
- 13(1)-Hydroxy-magnesium-protoporphyrin IX 13-monomethyl ester <=> 13(1)-Oxo-magnesium-protoporphyrin IX 13-monomethyl ester. 13(1)-Hydroxy-magnesium-protoporphyrin IX 13-monomethyl ester + S-Adenosyl-L-methionine <=> 13(1)-Oxo-magnesium-protoporphyrin IX 13-monomethyl ester + 5'-Deoxyadenosine + L-Methionine (R06269, EC 1.21.98.3). Catalysed by anaerobic magnesium-protoporphyrin IX monomethyl ester cyclase: Cyan7822_3999.
- Magnesium protoporphyrin monomethyl ester <=> 13(1)-Hydroxy-magnesium-protoporphyrin IX 13-monomethyl ester. Magnesium protoporphyrin monomethyl ester + S-Adenosyl-L-methionine + H2O <=> 13(1)-Hydroxy-magnesium-protoporphyrin IX 13-monomethyl ester + 5'-Deoxyadenosine + L-Methionine (R06268, EC 1.21.98.3). Catalysed by anaerobic magnesium-protoporphyrin IX monomethyl ester cyclase: Cyan7822_3999.
- Biliverdin <=> (3Z)-Phycocyanobilin. Biliverdin + 4 Reduced ferredoxin <=> (3Z)-Phycocyanobilin + 4 Oxidized ferredoxin (R05817, EC 1.3.7.5). Catalysed by phycocyanobilin:ferredoxin oxidoreductase: Cyan7822_1827.
- Biliverdin <=> 15,16-Dihydrobiliverdin. Biliverdin + Reduced ferredoxin <=> 15,16-Dihydrobiliverdin + Oxidized ferredoxin (R05818, EC 1.3.7.2). Catalysed by 15,16-dihydrobiliverdin:ferredoxin oxidoreductase: Cyan7822_4038.
- 15,16-Dihydrobiliverdin <=> (3Z)-Phycoerythrobilin. 15,16-Dihydrobiliverdin + Reduced ferredoxin <=> (3Z)-Phycoerythrobilin + Oxidized ferredoxin (R05819, EC 1.3.7.3). Catalysed by phycoerythrobilin:ferredoxin oxidoreductase: Cyan7822_4039.
- Heme <=> Heme O. Heme + H2O + trans,trans-Farnesyl diphosphate <=> Heme O + Diphosphate (R07411, EC 2.5.1.141). Catalysed by heme o synthase: Cyan7822_5082.
- Heme O <=> Heme A. Heme O + H2O + 2 Acceptor <=> Heme A + 2 Reduced acceptor (R07412, EC 1.17.99.9). Catalysed by heme a synthase: Cyan7822_5081.
- Heme <=> Biliverdin. Heme + 6 Reduced ferredoxin + 3 Oxygen + 6 H+ <=> Biliverdin + Fe2+ + CO + 6 Oxidized ferredoxin + 3 H2O (R11579, EC 1.14.15.20). Catalysed by heme oxygenase (biliverdin-producing, ferredoxin): Cyan7822_0292, Cyan7822_4262.
- 3-Phospho-D-glycerate <=> 3-Phospho-D-glyceroyl phosphate. ATP + 3-Phospho-D-glycerate <=> ADP + 3-Phospho-D-glyceroyl phosphate (R01512, EC 2.7.2.3). Catalysed by phosphoglycerate kinase: Cyan7822_1455.
- 3-Phospho-D-glycerate <=> 3-Phosphonooxypyruvate. 3-Phospho-D-glycerate + NAD+ <=> 3-Phosphonooxypyruvate + NADH + H+ (R01513, EC 1.1.1.95). Catalysed by D-3-phosphoglycerate dehydrogenase / 2-oxoglutarate reductase: Cyan7822_2869.
- L-Homocysteine <=> L-Methionine. 5-Methyltetrahydrofolate + L-Homocysteine <=> Tetrahydrofolate + L-Methionine (R00946, EC 2.1.1.13). Catalysed by 5-methyltetrahydrofolate--homocysteine methyltransferase: Cyan7822_0786.
- 2-(2'-Methylthio)ethylmalic acid <=> 3-(2'-Methylthio)ethylmalic acid (R08620, EC 4.2.1.170). Catalysed by 3-isopropylmalate/(R)-2-methylmalate dehydratase large subunit: Cyan7822_1145.
- 2-Oxo-5-methylthiopentanoic acid <=> Homomethionine. 2-Oxo-5-methylthiopentanoic acid + L-Amino acid <=> Homomethionine + 2-Oxo acid (R08622, EC 2.6.1.-). Catalysed by branched-chain amino acid aminotransferase: Cyan7822_1191.
- 2-Phospho-D-glycerate <=> Phosphoenolpyruvate. 2-Phospho-D-glycerate <=> Phosphoenolpyruvate + H2O (R00658, EC 4.2.1.11). Catalysed by enolase 1/2/3: Cyan7822_1633.
- 2-Phospho-D-glycerate <=> 3-Phospho-D-glycerate (R01518, EC 5.4.2.11, 5.4.2.12). Catalysed by 2,3-bisphosphoglycerate-dependent phosphoglycerate mutase: Cyan7822_5767; 2,3-bisphosphoglycerate-independent phosphoglycerate mutase: Cyan7822_3393.
- Ammonia <=> Carbamoyl phosphate. ATP + Ammonia + HCO3- <=> ADP + Carbamoyl phosphate + H2O (R00150, EC 2.7.2.2). Catalysed by carbamate kinase: Cyan7822_3387.
- Ammonia <=> L-Glutamine. L-Glutamine + H2O <=> L-Glutamate + Ammonia (R00256, EC 3.5.1.2, 6.3.5.5). Catalysed by glutaminase: Cyan7822_2184, Cyan7822_3879; carbamoyl-phosphate synthase large subunit: Cyan7822_3179; carbamoyl-phosphate synthase small subunit: Cyan7822_0772; phosphoribosylformylglycinamidine synthase subunit PurQ / glutaminase: Cyan7822_5194.

The pathway described above: Biosynthesis of secondary metabolites - Gloeothece verrucosa
KEGG pathway cyj01110
